Pathway: Degradation of flavonoids - Serratia marcescens subsp. marcescens Db11
KEGG pathway smac00946
Organism: Serratia marcescens subsp. marcescens Db11 (Prokaryotes > Bacteria > Enterobacteria > Serratia)
The steps and any description are KEGG's general ones. This genome's genes are matched to them by orthology.
Class: Metabolism > Biosynthesis of other secondary metabolites

Flavonoids are polyphenolic compounds with the C6-C3-C6 skeleton structure. Natural flavonoids, including their O-glycoside and C-glycoside forms, are synthesized as plant secondary metabolites and thus ubiquitously found in foods of plant origin. Because of the potential health benefits of dietary flavonoids, there has been much interest in characterizing the involvement of gut microbiome and identifying key metabolites and their interactions. For example, equol metabolized from soy products is known to have estrogenic activity.

Reactions:
  Daidzin => Daidzein. Daidzin + H2O <=> Daidzein + beta-D-Glucose (R13051, EC 3.2.1.21). Catalysed by beta-glucosidase: bglX (SMDB11_0629).
  Genistin => Genistein. Genistin + H2O <=> Genistein + beta-D-Glucose (R13052, EC 3.2.1.21). Catalysed by beta-glucosidase: bglX.
  Isoquercitrin => Quercetin. Isoquercitrin + H2O <=> Quercetin + beta-D-Glucose (R13065, EC 3.2.1.21). Catalysed by beta-glucosidase: bglX.
  Naringenin 7-O-beta-D-glucoside => Naringenin. Naringenin 7-O-beta-D-glucoside + H2O <=> Naringenin + beta-D-Glucose (R13081, EC 3.2.1.21). Catalysed by beta-glucosidase: bglX.
